One subsystem of AGORA2 Escherichia coli H494, a genome-scale metabolic model of Escherichia coli H494, version 2.01: 26 reactions and 38 genes.

- Citrate <=> cis-Aconitate + H2O in the cytosol. aconitase (half-reaction A, Citrate hydro-lyase) (EC 4.2.1.3), encoded by ESQG_RS17665 or (ESQG_RS14085 and ESQG_RS14085).
- cis-Aconitate + H2O <=> Isocitrate in the cytosol. aconitase (half-reaction B, Isocitrate hydro-lyase) (EC 4.2.1.3), encoded by ESQG_RS17665 or (ESQG_RS14085 and ESQG_RS14085).
- Isocitrate + NAD+ => 2-Oxoglutarate + CO2 + NADH in the cytosol. isocitrate dehydrogenase NAD irreversible, no gene assigned.
- 2-Oxoglutarate + H+ + Thiamine diphosphate => 3-Carboxy-1-hydroxypropyl-ThPP + CO2 in the cytosol. 2-oxoglutarate dehydrogenase (EC 1.2.4.2), encoded by 656405.3.1301_13.peg or 656405.3.2660_12.peg or 656405.3.2661_11.peg.
- 3-Carboxy-1-hydroxypropyl-ThPP + lipoamide <=> S-Succinyldihydrolipoamide + Thiamine diphosphate in the cytosol. 3-Carboxy-1-hydroxypropyl-ThPP:lipoamide (EC 1.2.4.2), encoded by 656405.3.1301_13.peg or 656405.3.2660_12.peg or 656405.3.2661_11.peg.
- Isocitrate + NADP+ => 2-Oxoglutarate + CO2 + NADPH in the cytosol. Isocitrate Dehydrogenase (NADP) (EC 1.1.1.42), encoded by 656405.3.2186_7.peg.
- Isocitrate => glyoxylate + Succinate in the cytosol. Isocitrate lyase (EC 4.1.3.1), encoded by 656405.3.1870_41.peg.
- FAD + Succinate => FADH2 + Fumarate in the cytosol. succinate dehydrogenase, no gene assigned.
- Fumarate + Menaquinol 8 => Menaquinone 8 + Succinate in the cytosol. fumarate reductase (EC 1.3.99.1), encoded by 656405.3.1652_24.peg or 656405.3.1653_26.peg.
- L-malate + Menaquinone 8 => Menaquinol 8 + Oxaloacetate in the cytosol. Malate dehydrogenase (menaquinone 8 as acceptor) (EC 1.1.5.4), encoded by 656405.3.405_40.peg.
- L-malate + NAD+ <=> H+ + NADH + Oxaloacetate in the cytosol. Malate Dehydrogenase (EC 1.1.1.299, 1.1.1.37), encoded by 656405.3.2589_38.peg or 656405.3.3251_38.peg.
- ITP(3-) + Oxaloacetate => CO2 + IDP(3-) + Phosphoenolpyruvate in the cytosol. ITP oxaloacetate carboxy lyase adding ITP phosphoenolpyruvate forming, irreversible, encoded by ESQG_RS03410.
- Citrate + CoA + H+ <=> Acetyl-CoA + H2O + Oxaloacetate in the cytosol. Oxaloacetate synthase, reversible (EC 2.3.3.1, 2.3.3.3, 4.1.3.7), encoded by 656405.3.2667.peg.
- ATP + Oxaloacetate => ADP + CO2 + Phosphoenolpyruvate in the cytosol. phosphoenolpyruvate carboxykinase (EC 4.1.1.49), encoded by ESQG_RS06005.
- Menaquinone 8 + Succinate => Fumarate + Menaquinol 8 in the cytosol. succinate dehydrogenase (irreversible) (menaquinone8), encoded by 656405.3.2663_27.peg or 656405.3.2664_33.peg or 656405.3.2665_29.peg.
- 2-Demethylmenaquinol 8 + Fumarate => 2-Demethylmenaquinone 8 + Succinate in the cytosol. fumarate reductase (EC 1.3.99.1), encoded by 656405.3.1652_24.peg or 656405.3.1653_26.peg.
- Ubiquinone-8 + Succinate => Fumarate + Ubiquinol-8 in the cytosol. succinate dehydrogenase (irreversible) (EC 1.3.5.2), encoded by 656405.3.2663_27.peg or 656405.3.2664_33.peg or 656405.3.2665_29.peg.
- Fumarate + Ubiquinol-8 => Ubiquinone-8 + Succinate in the cytosol. fumarate reductase (EC 1.3.99.1), no gene assigned.
- ATP + CoA + Succinate <=> ADP + phosphate + Succinyl-CoA in the cytosol. succinyl-CoA synthetase (ADP-forming) (EC 6.2.1.5), encoded by 656405.3.2658_20.peg or 656405.3.2659_21.peg.
- dihydrolipoamide + Succinyl-CoA => S-Succinyldihydrolipoamide + CoA in the cytosol. succinyl-CoA:enzyme N6-(dihydrolipoyl)lysine S-succinyltransferase, irreversible, encoded by 656405.3.1301_13.peg or 656405.3.2660_12.peg or 656405.3.2661_11.peg.
- Fumarate + H2O <=> L-malate in the cytosol. Fumarase (EC 4.2.1.2), encoded by 656405.3.1670_36.peg or 656405.3.1753_34.peg or 656405.3.4172_36.peg or 656405.3.4173_34.peg.
- FAD + L-malate => FADH2 + Oxaloacetate in the cytosol. (S)-Malate:FAD oxidoreductase, irreversible, encoded by ESQG_RS21925 or WP_000758074.1.
- L-malate + Ubiquinone-8 => Oxaloacetate + Ubiquinol-8 in the cytosol. Malate dehydrogenase (ubiquinone 8 as acceptor) (EC 1.1.5.4), encoded by 656405.3.405_40.peg.
- L-malate + NAD+ => CO2 + NADH + Pyruvate in the cytosol. malic enzyme (NAD) (EC 1.1.1.38), encoded by ESQG_RS04900 or WP_000433475.1.
- Citrate => Acetate + Oxaloacetate in the cytosol. Citrate Lyase (EC 4.1.3.6), encoded by ESQG_RS06915 or ESQG_RS06920 or ESQG_RS06910.
- FADH2 + Ubiquinone-8 <=> FAD + Ubiquinol-8 in the cytosol. succinate dehyrdogenase (EC 1.3.99.1), encoded by ((ESQG_RS11220 or WP_000775527.1 or ESQG_RS16015) and (ESQG_RS16010 or ESQG_RS11225)) or ESQG_RS11210 or ESQG_RS11215.

Subsystem: Citric acid cycle